Organism: Rattus norvegicus
Category: Metabolite Pathway / Metabolic
Propagated by homology from SMP0024445

Summary
A triglyceride (TG, triacylglycerol, TAG, or triacylglyceride) is an ester derived from glycerol and three fatty acids. Triglycerides are the main constituents of body fat in humans and other animals, as well as vegetable fat. They are also present in the blood to enable the bidirectional transference of adipose fat and blood glucose from the liver, and are a major component of human skin oils. (Wikipedia) De novo biosynthesis of triglycerides is also known as the phosphatidic acid pathway, and it is mainly associated with the liver and adipose tissue. All membrane-localized enzymes are coloured dark green in the image. First, dihydroxyacetone phosphate (or glycerone phosphate) from glycolysis is used by the cytosolic enzyme glycerol-3-phosphate dehydrogenase [NAD(+)] to synthesize sn-glycerol 3-phosphate. Second, the mitochondrial outer membrane enzyme glycerol-3-phosphate acyltransferase esterifies an acyl-group to the sn-1 position of sn-glycerol 3-phosphate to form 1-acyl-sn-glycerol 3-phosphate (lysophosphatidic acid or LPA). The next three steps are localized to the endoplasmic reticulum membrane. The enzyme 1-acyl-sn-glycerol-3-phosphate acyltransferase converts LPA into phosphatidic acid (1,2-diacyl-sn-glycerol 3-phosphate) by esterifying an acyl-group to the sn-2 position of the glycerol backbone. Next, magnesium-dependent phosphatidate phosphatase catalyzes the conversion of phosphatidic acid into diacylglycerol. Last, the enzyme diacylglycerol O-acyltransferase synthesizes triacylglycerol from diacylglycerol and a fatty acyl-CoA.

Reactions among these elements
1. Dihydroxyacetone phosphate + NADH => Glycerol 3-phosphate + NAD; catalysed by Glycerol-3-phosphate dehydrogenase [NAD(+)], cytoplasmic
2. γ-Linolenoyl-CoA + Glycerol 3-phosphate => Coenzyme A + LysoPA(18:3(6Z,9Z,12Z)/0:0); catalysed by Glycerol-3-phosphate acyltransferase (Gpat2)
3. LysoPA(18:3(6Z,9Z,12Z)/0:0) + Pentadecanoyl-CoA => Coenzyme A + PA(18:3(6Z,9Z,12Z)/15:0); catalysed by 1-Acyl-sn-glycerol-3-phosphate acyltransferase
4. PA(18:3(6Z,9Z,12Z)/15:0) + Water => DG(18:3(6Z,9Z,12Z)/15:0/0:0) + Phosphate; catalysed by Phosphatidate phosphatase
5. DG(18:3(6Z,9Z,12Z)/15:0/0:0) + Docosahexaenoyl-CoA => TG(18:3(6Z,9Z,12Z)/15:0/22:6(4Z,7Z,10Z,13Z,16Z,19Z)) + Coenzyme A; catalysed by Diacylglycerol O-acyltransferase

Proteins
Glycerol-3-phosphate dehydrogenase [NAD(+)], cytoplasmic (Gpd1, Q5I0F4)

Metabolites
Coenzyme A; DG(18:3(6Z,9Z,12Z)/15:0/0:0); Dihydroxyacetone phosphate; Docosahexaenoyl-CoA; Glycerol 3-phosphate; Hydrogen Ion; LysoPA(18:3(6Z,9Z,12Z)/0:0); NAD; NADH; PA(18:3(6Z,9Z,12Z)/15:0); Pentadecanoyl-CoA; Phosphate; TG(18:3(6Z,9Z,12Z)/15:0/22:6(4Z,7Z,10Z,13Z,16Z,19Z)); Water; γ-Linolenoyl-CoA

References
PMID 15057822, PMID 22673903

Pathway: De Novo Triacylglycerol Biosynthesis TG(18:3(6Z,9Z,12Z)/15:0/22:6(4Z,7Z,10Z,13Z,16Z,19Z)) (SMP0173138)